. (ModelSEED/MicrobiomeNotebooks): Folate biosynthesis
Organism: Amedibacillus dolichus DSM 3991
3 reactions and 2 genes.
The model file names no subsystems; reactions are grouped by the subsystem or pathway that their identifiers have in BiGG, VMH, KEGG or MetaCyc, so a group may be only a fragment of its pathway.

1. 4-amino-4-deoxychorismate pyruvate-lyase (rxn03841_c0), EC 4.1.3.38
   ADC => Pyruvate + H+ + ABEE  (cytosol)
   Genes: OAGBLH_06155

2. 7,8-dihydropteroate:L-glutamate ligase (ADP-forming) (rxn01603_c0), EC 6.3.2.12, 6.3.2.17
   ATP + L-Glutamate + Dihydropteroate => ADP + Phosphate + H+ + Dihydrofolate  (cytosol)
   Genes: OAGBLH_00390 and OAGBLH_00390

3. Tetrahydrofolate:L-glutamate gamma-ligase (ADP-forming) (rxn00689_c0), EC 6.3.2.17
   ATP + L-Glutamate + Tetrahydrofolate => ADP + Phosphate + H+ + THF-L-glutamate  (cytosol)
   Genes: OAGBLH_00390

Genes: OAGBLH_06155, OAGBLH_00390